One subsystem of Lactobacillus reuteri strain 482_54 (Tjmoutinho/Lactobacillus), a genome-scale metabolic model of Limosilactobacillus reuteri: 8 reactions and 11 genes.
The model file names no subsystems; reactions are grouped by the subsystem or pathway that their identifiers have in BiGG, VMH, KEGG or MetaCyc, so a group may be only a fragment of its pathway.

1. (S)-2-Methyl-3-oxopropanoyl-CoA:pyruvate carboxyltransferase, EC 2.1.3.1
   Pyruvate + D-methylmalonyl-CoA ⇌ Oxaloacetate + Propionyl-CoA  (cytosol)
   Genes: 1598_._177_._peg_._808

2. Malonyl-CoA:pyruvate carboxytransferase, EC 2.1.3.1
   Pyruvate + Malonyl-CoA ⇌ Acetyl-CoA + Oxaloacetate  (cytosol)
   Genes: 1598_._177_._peg_._808

3. propanoyl-CoA:phosphate propanoyltransferase, EC 2.3.1.-, 2.3.1.222, 2.3.1.8
   Phosphate + Propionyl-CoA ⇌ CoA + Propionyl phosphate  (cytosol)
   Genes: 1598_._177_._peg_._955

4. ATP:propanoate phosphotransferase, EC 2.7.2.1, 2.7.2.15
   ATP + Propionate ⇌ ADP + Propionyl phosphate  (cytosol)
   Genes: 1598_._177_._peg_._1085

5. 3-oxopropanoate:NADP+ oxidoreductase (CoA-malonylating), EC 1.2.1.-, 1.2.1.18, 1.2.1.75
   NADP + CoA + 3-Oxopropanoate ⇌ NADPH + H+ + Malonyl-CoA  (cytosol)
   Genes: 1598_._177_._peg_._1816

6. Propane-1,3-diol:NAD+ 1-oxidoreductase, EC 1.1.1.1, 1.1.1.202
   NADH + H+ + Propanal ⇌ NAD + Optal  (cytosol)
   Genes: 1598_._177_._peg_._474

7. 2-Hydroxybutyrate:NAD+ oxidoreductase, EC 1.1.1.27
   NAD + 2-Hydroxybutyrate ⇌ NADH + H+ + 2-Oxobutyrate  (cytosol)
   Genes: 1598_._177_._peg_._1001 or 1598_._177_._peg_._1060 or 1598_._177_._peg_._1480 or 1598_._177_._peg_._1823 or 1598_._177_._peg_._343 or 1598_._177_._peg_._705

8. propanoyl-CoA:formate C-propanoyltransferase, EC 2.3.1.-, 2.3.1.54
   CoA + 2-Oxobutyrate → Formate + Propionyl-CoA  (cytosol)

Genes: 1598_._177_._peg_._808, 1598_._177_._peg_._1816, 1598_._177_._peg_._955, 1598_._177_._peg_._1085, 1598_._177_._peg_._474, 1598_._177_._peg_._1001, 1598_._177_._peg_._1060, 1598_._177_._peg_._1480, 1598_._177_._peg_._1823, 1598_._177_._peg_._343, 1598_._177_._peg_._705

Subsystem: Propanoate metabolism